modelKMX_SOD (edkerk/pcSecYeastSpecies): Reactions with no subsystem (part 36 of 106)
Organism: an organism or community that the file does not name
17127 reactions and 738 genes.

7809. KLMA_80037_OG_M1_M8_GNG_G4_GOG_G2 Mature
   KLMA 80037 OG M1 M8 GNG G4 GOG G2[Golgi] -> KLMA 80037 OG M1 M8 GNG G4 GOG G2 mature[Golgi]  (Golgi)

7810. KLMA_80045_ERAD2B
   KLMA_80045_misf -> KLMA_80045_misf_G1  (endoplasmic reticulum)

7811. KLMA_80045_ER no real function3
   KLMA_80045_misf_G1 -> KLMA_80045_misf_G2  (endoplasmic reticulum)

7812. KLMA_80045_ER no real function4
   KLMA_80045_misf_G2 -> KLMA_80045_misf_G3  (endoplasmic reticulum)

7813. KLMA 80045 GPImisfoldII
   KLMA_80045_misf_G3 -> KLMA_80045_misf_G4  (endoplasmic reticulum)

7814. KLMA_80045_Survaliancecplx formation of misfoled protein_Yos9p_Hrd3p_Hrd1p_Usa1p_Der1p
   KLMA_80045_misf_G4 -> KLMA_80045_misf_G5  (endoplasmic reticulum)

7815. KLMA 80045 ERAD sec Dsk2p Rad23p Uba1p complex
   KLMA 80045 misf G6 -> KLMA 80045 misfolding  (cytoplasm)

7816. KLMA_80045_degradation_misfolding_c
   KLMA 80045 misfolding -> KLMA 80045 subunit  (cytoplasm)

7817. r_KLMA_80045_subunit_degradation
   317 ATP + 317 H2O + KLMA 80045 subunit -> 317 H+ + 317 ADP + 317 phosphate + 14 L-glycine + 25 L-serine + 15 L-glutamate + 8 L-glutamine + 12 L-aspartate + 10 L-alanine + 9 L-asparagine + 11 L-arginine + 7 L-threonine + 3 L-cysteine + 5 L-tryptophan + 10 L-methionine + 26 L-leucine + 25 L-valine + 6 L-isoleucine + 12 L-lysine + 10 L-proline + 10 L-histidine + 18 L-phenylalanine + 9 L-tyrosine  (cytoplasm)

7818. KLMA_80045_cycle_accumulation
   KLMA_80045_misf -> KLMA_80045_misf2  (endoplasmic reticulum)

7819. KLMA_80045 Mature
   KLMA_80045[Golgi] -> KLMA 80045 mature[Golgi]  (Golgi)

7820. KLMA_80045_mature_GLER3_final demand
   KLMA_80045_mature -> KLMA_80045_folding  (endoplasmic reticulum)

7821. KLMA 80049 M9 ERAD2B
   KLMA_80049_M9_misf -> KLMA_80049_M9_misf_G1  (endoplasmic reticulum)

7822. KLMA 80049 M9 GPImisfoldII
   KLMA_80049_M9_misf_G3 -> KLMA_80049_M9_misf_G4  (endoplasmic reticulum)

7823. KLMA 80049 M9 sec Cue1p Ubc6p Ubc7p Hrd1p Hrd3p Der1p complex
   KLMA_80049_M9_misf_G4 -> KLMA_80049_M9_misf_G5  (endoplasmic reticulum)

7824. KLMA 80049 M9 ERADM2 sec Cue1p Ubc6p Ubc7p Doa10p complex
   KLMA_80049_M9_misf_G4 -> KLMA_80049_M9_misf_G5  (endoplasmic reticulum)

7825. KLMA_80049_degradation_misfolding_c
   KLMA 80049 misfolding -> KLMA 80049 subunit  (cytoplasm)

7826. r_KLMA_80049_subunit_degradation
   625 ATP + 625 H2O + KLMA 80049 subunit -> 625 H+ + 625 ADP + 625 phosphate + 35 L-glycine + 25 L-serine + 36 L-glutamate + 11 L-glutamine + 37 L-aspartate + 25 L-alanine + 22 L-asparagine + 22 L-arginine + 20 L-threonine + 3 L-cysteine + 7 L-tryptophan + 16 L-methionine + 54 L-leucine + 27 L-valine + 17 L-isoleucine + 36 L-lysine + 22 L-proline + 15 L-histidine + 28 L-phenylalanine + 24 L-tyrosine  (cytoplasm)

7827. KLMA 80049 M9 cycle accumulation
   KLMA_80049_M9_misf -> KLMA_80049_M9_misf2  (endoplasmic reticulum)

7828. KLMA 80049 M8 GLNG Golgi N linked glycosylation I sec Och1p complex
   3 GDP-alpha-D-mannose[Golgi] + KLMA 80049 M8[Golgi] -> 3 GDP[Golgi] + KLMA 80049 M8 GNG G1[Golgi]  (Golgi)

7829. KLMA 80049 M8 GLNG Golgi N linked glycosylation II sec MPOLI complex
   3 GDP-alpha-D-mannose[Golgi] + KLMA 80049 M8 GNG G1[Golgi] -> 3 GDP[Golgi] + KLMA 80049 M8 GNG G2[Golgi]  (Golgi)

7830. KLMA 80049 M8 GLNG Golgi N linked glycosylation III sec MPoLII complex
   23.4 GDP-alpha-D-mannose[Golgi] + KLMA 80049 M8 GNG G2[Golgi] -> 23.4 GDP[Golgi] + KLMA 80049 M8 GNG G3[Golgi]  (Golgi)

7831. KLMA 80049 M8 GLNG Golgi N linked glycosylation II sec Mnn1p Mnn2p Mnn5p complex
   3 GDP-alpha-D-mannose[Golgi] + KLMA 80049 M8 GNG G3[Golgi] -> 3 GDP[Golgi] + KLMA 80049 M8 GNG G4[Golgi]  (Golgi)

7832. KLMA_80049_M8_GNG_G4 Mature
   KLMA 80049 M8 GNG G4[Golgi] -> KLMA 80049 M8 GNG G4 mature[Golgi]  (Golgi)

7833. KLMA_80049_M8_GNG_G4_mature_GLER3_final demand
   KLMA_80049_mature -> KLMA_80049_folding  (endoplasmic reticulum)

7834. KLMA_80054_ERAD2B
   KLMA_80054_misf -> KLMA_80054_misf_G1  (endoplasmic reticulum)

7835. KLMA_80054_ER no real function3
   KLMA_80054_misf_G1 -> KLMA_80054_misf_G2  (endoplasmic reticulum)

7836. KLMA_80054_ER no real function4
   KLMA_80054_misf_G2 -> KLMA_80054_misf_G3  (endoplasmic reticulum)

7837. KLMA 80054 GPImisfoldII
   KLMA_80054_misf_G3 -> KLMA_80054_misf_G4  (endoplasmic reticulum)

7838. KLMA_80054_Survaliancecplx formation of misfoled protein_Yos9p_Hrd3p_Hrd1p_Usa1p_Der1p
   KLMA_80054_misf_G4 -> KLMA_80054_misf_G5  (endoplasmic reticulum)

7839. KLMA 80054 ERAD sec Dsk2p Rad23p Uba1p complex
   KLMA 80054 misf G6 -> KLMA 80054 misfolding  (cytoplasm)

7840. KLMA_80054_degradation_misfolding_c
   KLMA 80054 misfolding -> KLMA 80054 subunit  (cytoplasm)

7841. r_KLMA_80054_subunit_degradation
   751 ATP + 751 H2O + KLMA 80054 subunit -> 751 H+ + 751 ADP + 751 phosphate + 41 L-glycine + 56 L-serine + 24 L-glutamate + 9 L-glutamine + 23 L-aspartate + 51 L-alanine + 26 L-asparagine + 16 L-arginine + 28 L-threonine + 10 L-cysteine + 15 L-tryptophan + 12 L-methionine + 64 L-leucine + 45 L-valine + 48 L-isoleucine + 32 L-lysine + 22 L-proline + 8 L-histidine + 34 L-phenylalanine + 15 L-tyrosine  (cytoplasm)

7842. KLMA_80054_cycle_accumulation
   KLMA_80054_misf -> KLMA_80054_misf2  (endoplasmic reticulum)

7843. KLMA_80054 Mature
   KLMA_80054[Golgi] -> KLMA 80054 mature[Golgi]  (Golgi)

7844. KLMA 80062 M9 ERAD2B
   KLMA_80062_M9_misf -> KLMA_80062_M9_misf_G1  (endoplasmic reticulum)

7845. KLMA 80062 M9 GPImisfoldII
   KLMA_80062_M9_misf_G3 -> KLMA_80062_M9_misf_G4  (endoplasmic reticulum)

7846. KLMA 80062 M9 sec Cue1p Ubc6p Ubc7p Hrd1p Hrd3p Der1p complex
   KLMA_80062_M9_misf_G4 -> KLMA_80062_M9_misf_G5  (endoplasmic reticulum)

7847. KLMA 80062 M9 ERADM2 sec Cue1p Ubc6p Ubc7p Doa10p complex
   KLMA_80062_M9_misf_G4 -> KLMA_80062_M9_misf_G5  (endoplasmic reticulum)

7848. KLMA_80062_degradation_misfolding_c
   KLMA 80062 misfolding -> KLMA 80062 subunit  (cytoplasm)

7849. r_KLMA_80062_subunit_degradation
   964 ATP + 964 H2O + KLMA 80062 subunit -> 964 H+ + 964 ADP + 964 phosphate + 43 L-glycine + 56 L-serine + 59 L-glutamate + 27 L-glutamine + 50 L-aspartate + 33 L-alanine + 34 L-asparagine + 38 L-arginine + 31 L-threonine + 11 L-cysteine + 17 L-tryptophan + 20 L-methionine + 60 L-leucine + 33 L-valine + 50 L-isoleucine + 60 L-lysine + 24 L-proline + 21 L-histidine + 46 L-phenylalanine + 30 L-tyrosine  (cytoplasm)

7850. KLMA 80062 M9 cycle accumulation
   KLMA_80062_M9_misf -> KLMA_80062_M9_misf2  (endoplasmic reticulum)

7851. KLMA 80062 M8 GLNG Golgi N linked glycosylation I sec Och1p complex
   GDP-alpha-D-mannose[Golgi] + KLMA 80062 M8[Golgi] -> GDP[Golgi] + KLMA 80062 M8 GNG G1[Golgi]  (Golgi)

7852. KLMA 80062 M8 GLNG Golgi N linked glycosylation II sec MPOLI complex
   GDP-alpha-D-mannose[Golgi] + KLMA 80062 M8 GNG G1[Golgi] -> GDP[Golgi] + KLMA 80062 M8 GNG G2[Golgi]  (Golgi)

7853. KLMA 80062 M8 GLNG Golgi N linked glycosylation III sec MPoLII complex
   7.8 GDP-alpha-D-mannose[Golgi] + KLMA 80062 M8 GNG G2[Golgi] -> 7.8 GDP[Golgi] + KLMA 80062 M8 GNG G3[Golgi]  (Golgi)

7854. KLMA 80062 M8 GLNG Golgi N linked glycosylation II sec Mnn1p Mnn2p Mnn5p complex
   GDP-alpha-D-mannose[Golgi] + KLMA 80062 M8 GNG G3[Golgi] -> GDP[Golgi] + KLMA 80062 M8 GNG G4[Golgi]  (Golgi)

7855. KLMA_80062_M8_GNG_G4 Mature
   KLMA 80062 M8 GNG G4[Golgi] -> KLMA 80062 M8 GNG G4 mature[Golgi]  (Golgi)

7856. KLMA_80062_M8_GNG_G4_mature_GLER3_final demand
   KLMA_80062_mature -> KLMA_80062_folding  (endoplasmic reticulum)

7857. KLMA 80063 OG M1 ERAD2B
   KLMA_80063_OG_M1_misf -> KLMA_80063_OG_M1_misf_G1  (endoplasmic reticulum)

7858. KLMA_80063_OG_M1_ER no real function3
   KLMA_80063_OG_M1_misf_G1 -> KLMA_80063_OG_M1_misf_G2  (endoplasmic reticulum)

7859. KLMA_80063_OG_M1_ER no real function4
   KLMA_80063_OG_M1_misf_G2 -> KLMA_80063_OG_M1_misf_G3  (endoplasmic reticulum)

7860. KLMA 80063 OG M1 GPImisfoldII
   KLMA_80063_OG_M1_misf_G3 -> KLMA_80063_OG_M1_misf_G4  (endoplasmic reticulum)

7861. KLMA 80063 OG M1 sec Cue1p Ubc6p Ubc7p Hrd1p Hrd3p Der1p complex
   KLMA_80063_OG_M1_misf_G4 -> KLMA_80063_OG_M1_misf_G5  (endoplasmic reticulum)

7862. KLMA 80063 OG M1 ERADM2 sec Cue1p Ubc6p Ubc7p Doa10p complex
   KLMA_80063_OG_M1_misf_G4 -> KLMA_80063_OG_M1_misf_G5  (endoplasmic reticulum)

7863. KLMA_80063_degradation_misfolding_c
   KLMA 80063 misfolding -> KLMA 80063 subunit  (cytoplasm)

7864. r_KLMA_80063_subunit_degradation
   694 ATP + 694 H2O + KLMA 80063 subunit -> 694 H+ + 694 ADP + 694 phosphate + 46 L-glycine + 25 L-serine + 42 L-glutamate + 15 L-glutamine + 37 L-aspartate + 31 L-alanine + 20 L-asparagine + 19 L-arginine + 35 L-threonine + 3 L-cysteine + 12 L-tryptophan + 14 L-methionine + 47 L-leucine + 17 L-valine + 33 L-isoleucine + 37 L-lysine + 33 L-proline + 13 L-histidine + 28 L-phenylalanine + 28 L-tyrosine  (cytoplasm)

7865. KLMA 80063 OG M1 cycle accumulation
   KLMA_80063_OG_M1_misf -> KLMA_80063_OG_M1_misf2  (endoplasmic reticulum)

7866. KLMA 80063 OG M1 GLOG Golgi O linked manosylation I sec Kre2p ktr1p ktr3p complex
   3 GDP-alpha-D-mannose[Golgi] + KLMA 80063 OG M1[Golgi] -> 3 GDP[Golgi] + KLMA 80063 OG M1 GOG G1[Golgi]  (Golgi)

7867. KLMA 80063 OG M1 GLOG Golgi O linked manosylation II sec Mnn1p complex
   2 GDP-alpha-D-mannose[Golgi] + KLMA 80063 OG M1 GOG G1[Golgi] -> 2 GDP[Golgi] + KLMA 80063 OG M1 GOG G2[Golgi]  (Golgi)

7868. KLMA_80063_OG_M1_GOG_G2 Mature
   KLMA 80063 OG M1 GOG G2[Golgi] -> KLMA 80063 OG M1 GOG G2 mature[Golgi]  (Golgi)

7869. KLMA_80063_OG_M1_GOG_G2_mature_GLER3_final demand
   KLMA_80063_mature -> KLMA_80063_folding  (endoplasmic reticulum)

7870. KLMA 80064 M9 ERAD2B
   KLMA_80064_M9_misf -> KLMA_80064_M9_misf_G1  (endoplasmic reticulum)

7871. KLMA 80064 M9 GPImisfoldII
   KLMA_80064_M9_misf_G3 -> KLMA_80064_M9_misf_G4  (endoplasmic reticulum)

7872. KLMA 80064 M9 sec Cue1p Ubc6p Ubc7p Hrd1p Hrd3p Der1p complex
   KLMA_80064_M9_misf_G4 -> KLMA_80064_M9_misf_G5  (endoplasmic reticulum)

7873. KLMA 80064 M9 ERADM2 sec Cue1p Ubc6p Ubc7p Doa10p complex
   KLMA_80064_M9_misf_G4 -> KLMA_80064_M9_misf_G5  (endoplasmic reticulum)

7874. KLMA_80064_degradation_misfolding_c
   KLMA 80064 misfolding -> KLMA 80064 subunit  (cytoplasm)

7875. r_KLMA_80064_subunit_degradation
   946 ATP + 946 H2O + KLMA 80064 subunit -> 946 H+ + 946 ADP + 946 phosphate + 41 L-glycine + 50 L-serine + 68 L-glutamate + 30 L-glutamine + 42 L-aspartate + 36 L-alanine + 39 L-asparagine + 32 L-arginine + 30 L-threonine + 12 L-cysteine + 15 L-tryptophan + 17 L-methionine + 59 L-leucine + 37 L-valine + 47 L-isoleucine + 59 L-lysine + 26 L-proline + 18 L-histidine + 47 L-phenylalanine + 24 L-tyrosine  (cytoplasm)

7876. KLMA 80064 M9 cycle accumulation
   KLMA_80064_M9_misf -> KLMA_80064_M9_misf2  (endoplasmic reticulum)

7877. KLMA 80064 M8 GLNG Golgi N linked glycosylation I sec Och1p complex
   GDP-alpha-D-mannose[Golgi] + KLMA 80064 M8[Golgi] -> GDP[Golgi] + KLMA 80064 M8 GNG G1[Golgi]  (Golgi)

7878. KLMA 80064 M8 GLNG Golgi N linked glycosylation II sec MPOLI complex
   GDP-alpha-D-mannose[Golgi] + KLMA 80064 M8 GNG G1[Golgi] -> GDP[Golgi] + KLMA 80064 M8 GNG G2[Golgi]  (Golgi)

7879. KLMA 80064 M8 GLNG Golgi N linked glycosylation III sec MPoLII complex
   7.8 GDP-alpha-D-mannose[Golgi] + KLMA 80064 M8 GNG G2[Golgi] -> 7.8 GDP[Golgi] + KLMA 80064 M8 GNG G3[Golgi]  (Golgi)

7880. KLMA 80064 M8 GLNG Golgi N linked glycosylation II sec Mnn1p Mnn2p Mnn5p complex
   GDP-alpha-D-mannose[Golgi] + KLMA 80064 M8 GNG G3[Golgi] -> GDP[Golgi] + KLMA 80064 M8 GNG G4[Golgi]  (Golgi)

7881. KLMA_80064_M8_GNG_G4 Mature
   KLMA 80064 M8 GNG G4[Golgi] -> KLMA 80064 M8 GNG G4 mature[Golgi]  (Golgi)

7882. KLMA_80064_M8_GNG_G4_mature_GLER3_final demand
   KLMA_80064_mature -> KLMA_80064_folding  (endoplasmic reticulum)

7883. KLMA_80068_ERAD2B
   KLMA_80068_misf -> KLMA_80068_misf_G1  (endoplasmic reticulum)

7884. KLMA_80068_ER no real function3
   KLMA_80068_misf_G1 -> KLMA_80068_misf_G2  (endoplasmic reticulum)

7885. KLMA_80068_ER no real function4
   KLMA_80068_misf_G2 -> KLMA_80068_misf_G3  (endoplasmic reticulum)

7886. KLMA 80068 GPImisfoldII
   KLMA_80068_misf_G3 -> KLMA_80068_misf_G4  (endoplasmic reticulum)

7887. KLMA_80068_Survaliancecplx formation of misfoled protein_Yos9p_Hrd3p_Hrd1p_Usa1p_Der1p
   KLMA_80068_misf_G4 -> KLMA_80068_misf_G5  (endoplasmic reticulum)

7888. KLMA 80068 ERAD sec Dsk2p Rad23p Uba1p complex
   KLMA 80068 misf G6 -> KLMA 80068 misfolding  (cytoplasm)

7889. KLMA_80068_degradation_misfolding_c
   KLMA 80068 misfolding -> KLMA 80068 subunit  (cytoplasm)

7890. r_KLMA_80068_subunit_degradation
   408 ATP + 408 H2O + KLMA 80068 subunit -> 408 H+ + 408 ADP + 408 phosphate + 26 L-glycine + 32 L-serine + 10 L-glutamate + 11 L-glutamine + 10 L-aspartate + 22 L-alanine + 7 L-asparagine + 15 L-arginine + 21 L-threonine + 4 L-cysteine + 8 L-tryptophan + 9 L-methionine + 24 L-leucine + 25 L-valine + 15 L-isoleucine + 21 L-lysine + 13 L-proline + 4 L-histidine + 23 L-phenylalanine + 15 L-tyrosine  (cytoplasm)

7891. KLMA_80068_cycle_accumulation
   KLMA_80068_misf -> KLMA_80068_misf2  (endoplasmic reticulum)

7892. KLMA_80068 Mature
   KLMA_80068[Golgi] -> KLMA 80068 mature[Golgi]  (Golgi)

7893. KLMA 80071 OG M1 M9 ERAD2B
   KLMA_80071_OG_M1_M9_misf -> KLMA_80071_OG_M1_M9_misf_G1  (endoplasmic reticulum)

7894. KLMA 80071 OG M1 M9 GPImisfoldII
   KLMA_80071_OG_M1_M9_misf_G3 -> KLMA_80071_OG_M1_M9_misf_G4  (endoplasmic reticulum)

7895. KLMA_80071_OG_M1_M9_Survaliancecplx formation of misfoled protein_Yos9p_Hrd3p_Hrd1p_Usa1p_Der1p
   KLMA_80071_OG_M1_M9_misf_G4 -> KLMA_80071_OG_M1_M9_misf_G5  (endoplasmic reticulum)

7896. KLMA_80071_degradation_misfolding_c
   KLMA 80071 misfolding -> KLMA 80071 subunit  (cytoplasm)

7897. r_KLMA_80071_subunit_degradation
   737 ATP + 737 H2O + KLMA 80071 subunit -> 737 H+ + 737 ADP + 737 phosphate + 53 L-glycine + 44 L-serine + 29 L-glutamate + 14 L-glutamine + 24 L-aspartate + 45 L-alanine + 21 L-asparagine + 20 L-arginine + 30 L-threonine + 13 L-cysteine + 16 L-tryptophan + 18 L-methionine + 58 L-leucine + 25 L-valine + 44 L-isoleucine + 20 L-lysine + 22 L-proline + 6 L-histidine + 32 L-phenylalanine + 34 L-tyrosine  (cytoplasm)

7898. KLMA 80071 OG M1 M9 cycle accumulation
   KLMA_80071_OG_M1_M9_misf -> KLMA_80071_OG_M1_M9_misf2  (endoplasmic reticulum)

7899. KLMA 80071 OG M1 M8 GLNG Golgi N linked glycosylation I sec Och1p complex
   5 GDP-alpha-D-mannose[Golgi] + KLMA 80071 OG M1 M8[Golgi] -> 5 GDP[Golgi] + KLMA 80071 OG M1 M8 GNG G1[Golgi]  (Golgi)

7900. KLMA 80071 OG M1 M8 GLNG Golgi N linked glycosylation II sec MPOLI complex
   5 GDP-alpha-D-mannose[Golgi] + KLMA 80071 OG M1 M8 GNG G1[Golgi] -> 5 GDP[Golgi] + KLMA 80071 OG M1 M8 GNG G2[Golgi]  (Golgi)

7901. KLMA 80071 OG M1 M8 GLNG Golgi N linked glycosylation III sec MPoLII complex
   39 GDP-alpha-D-mannose[Golgi] + KLMA 80071 OG M1 M8 GNG G2[Golgi] -> 39 GDP[Golgi] + KLMA 80071 OG M1 M8 GNG G3[Golgi]  (Golgi)

7902. KLMA 80071 OG M1 M8 GLNG Golgi N linked glycosylation II sec Mnn1p Mnn2p Mnn5p complex
   5 GDP-alpha-D-mannose[Golgi] + KLMA 80071 OG M1 M8 GNG G3[Golgi] -> 5 GDP[Golgi] + KLMA 80071 OG M1 M8 GNG G4[Golgi]  (Golgi)

7903. KLMA 80071 OG M1 M8 GNG G4 GLOG Golgi O linked manosylation I sec Kre2p ktr1p ktr3p complex
   6 GDP-alpha-D-mannose[Golgi] + KLMA 80071 OG M1 M8 GNG G4[Golgi] -> 6 GDP[Golgi] + KLMA 80071 OG M1 M8 GNG G4 GOG G1[Golgi]  (Golgi)

7904. KLMA 80071 OG M1 M8 GNG G4 GLOG Golgi O linked manosylation II sec Mnn1p complex
   4 GDP-alpha-D-mannose[Golgi] + KLMA 80071 OG M1 M8 GNG G4 GOG G1[Golgi] -> 4 GDP[Golgi] + KLMA 80071 OG M1 M8 GNG G4 GOG G2[Golgi]  (Golgi)

7905. KLMA_80071_OG_M1_M8_GNG_G4_GOG_G2 Mature
   KLMA 80071 OG M1 M8 GNG G4 GOG G2[Golgi] -> KLMA 80071 OG M1 M8 GNG G4 GOG G2 mature[Golgi]  (Golgi)

7906. KLMA 80074 M9 ERAD2B
   KLMA_80074_M9_misf -> KLMA_80074_M9_misf_G1  (endoplasmic reticulum)

7907. KLMA 80074 M9 GPImisfoldII
   KLMA_80074_M9_misf_G3 -> KLMA_80074_M9_misf_G4  (endoplasmic reticulum)

7908. KLMA_80074_M9_Survaliancecplx formation of misfoled protein_Yos9p_Hrd3p_Hrd1p_Usa1p_Der1p
   KLMA_80074_M9_misf_G4 -> KLMA_80074_M9_misf_G5  (endoplasmic reticulum)

7909. KLMA_80074_degradation_misfolding_c
   KLMA 80074 misfolding -> KLMA 80074 subunit  (cytoplasm)

7910. r_KLMA_80074_subunit_degradation
   642 ATP + 642 H2O + KLMA 80074 subunit -> 642 H+ + 642 ADP + 642 phosphate + 32 L-glycine + 37 L-serine + 23 L-glutamate + 22 L-glutamine + 11 L-aspartate + 26 L-alanine + 17 L-asparagine + 18 L-arginine + 39 L-threonine + 16 L-cysteine + 7 L-tryptophan + 15 L-methionine + 57 L-leucine + 27 L-valine + 46 L-isoleucine + 23 L-lysine + 14 L-proline + 8 L-histidine + 31 L-phenylalanine + 26 L-tyrosine  (cytoplasm)

7911. KLMA 80074 M9 cycle accumulation
   KLMA_80074_M9_misf -> KLMA_80074_M9_misf2  (endoplasmic reticulum)

7912. KLMA 80074 M8 GLNG Golgi N linked glycosylation I sec Och1p complex
   3 GDP-alpha-D-mannose[Golgi] + KLMA 80074 M8[Golgi] -> 3 GDP[Golgi] + KLMA 80074 M8 GNG G1[Golgi]  (Golgi)

7913. KLMA 80074 M8 GLNG Golgi N linked glycosylation II sec MPOLI complex
   3 GDP-alpha-D-mannose[Golgi] + KLMA 80074 M8 GNG G1[Golgi] -> 3 GDP[Golgi] + KLMA 80074 M8 GNG G2[Golgi]  (Golgi)

7914. KLMA 80074 M8 GLNG Golgi N linked glycosylation III sec MPoLII complex
   23.4 GDP-alpha-D-mannose[Golgi] + KLMA 80074 M8 GNG G2[Golgi] -> 23.4 GDP[Golgi] + KLMA 80074 M8 GNG G3[Golgi]  (Golgi)

7915. KLMA 80074 M8 GLNG Golgi N linked glycosylation II sec Mnn1p Mnn2p Mnn5p complex
   3 GDP-alpha-D-mannose[Golgi] + KLMA 80074 M8 GNG G3[Golgi] -> 3 GDP[Golgi] + KLMA 80074 M8 GNG G4[Golgi]  (Golgi)

7916. KLMA_80074_M8_GNG_G4 Mature
   KLMA 80074 M8 GNG G4[Golgi] -> KLMA 80074 M8 GNG G4 mature[Golgi]  (Golgi)

7917. KLMA_80101_ERAD2B
   KLMA_80101_misf -> KLMA_80101_misf_G1  (endoplasmic reticulum)

7918. KLMA_80101_ER no real function3
   KLMA_80101_misf_G1 -> KLMA_80101_misf_G2  (endoplasmic reticulum)

7919. KLMA_80101_ER no real function4
   KLMA_80101_misf_G2 -> KLMA_80101_misf_G3  (endoplasmic reticulum)

7920. KLMA 80101 GPImisfoldII
   KLMA_80101_misf_G3 -> KLMA_80101_misf_G4  (endoplasmic reticulum)

7921. KLMA_80101_Survaliancecplx formation of misfoled protein_Yos9p_Hrd3p_Hrd1p_Usa1p_Der1p
   KLMA_80101_misf_G4 -> KLMA_80101_misf_G5  (endoplasmic reticulum)

7922. KLMA 80101 ERAD sec Dsk2p Rad23p Uba1p complex
   KLMA 80101 misf G6 -> KLMA 80101 misfolding  (cytoplasm)

7923. KLMA_80101_degradation_misfolding_c
   KLMA 80101 misfolding -> KLMA 80101 subunit  (cytoplasm)

7924. r_KLMA_80101_subunit_degradation
   742 ATP + 742 H2O + KLMA 80101 subunit -> 742 H+ + 742 ADP + 742 phosphate + 51 L-glycine + 51 L-serine + 32 L-glutamate + 16 L-glutamine + 15 L-aspartate + 41 L-alanine + 17 L-asparagine + 29 L-arginine + 29 L-threonine + 3 L-cysteine + 6 L-tryptophan + 27 L-methionine + 63 L-leucine + 42 L-valine + 44 L-isoleucine + 26 L-lysine + 13 L-proline + 10 L-histidine + 34 L-phenylalanine + 23 L-tyrosine  (cytoplasm)

7925. KLMA_80101_cycle_accumulation
   KLMA_80101_misf -> KLMA_80101_misf2  (endoplasmic reticulum)

7926. KLMA_80101 Mature
   KLMA_80101[Golgi] -> KLMA 80101 mature[Golgi]  (Golgi)

7927. KLMA 80106 M9 ERAD2B
   KLMA_80106_M9_misf -> KLMA_80106_M9_misf_G1  (endoplasmic reticulum)

7928. KLMA 80106 M9 GPImisfoldII
   KLMA_80106_M9_misf_G3 -> KLMA_80106_M9_misf_G4  (endoplasmic reticulum)

7929. KLMA_80106_M9_Survaliancecplx formation of misfoled protein_Yos9p_Hrd3p_Hrd1p_Usa1p_Der1p
   KLMA_80106_M9_misf_G4 -> KLMA_80106_M9_misf_G5  (endoplasmic reticulum)

7930. KLMA_80106_degradation_misfolding_c
   KLMA 80106 misfolding -> KLMA 80106 subunit  (cytoplasm)

7931. r_KLMA_80106_subunit_degradation
   354 ATP + 354 H2O + KLMA 80106 subunit -> 354 H+ + 354 ADP + 354 phosphate + 17 L-glycine + 27 L-serine + 7 L-glutamate + 8 L-glutamine + 8 L-aspartate + 22 L-alanine + 11 L-asparagine + 16 L-arginine + 28 L-threonine + L-cysteine + 4 L-tryptophan + 9 L-methionine + 30 L-leucine + 9 L-valine + 21 L-isoleucine + 15 L-lysine + 10 L-proline + 4 L-histidine + 14 L-phenylalanine + 13 L-tyrosine  (cytoplasm)

7932. KLMA 80106 M9 cycle accumulation
   KLMA_80106_M9_misf -> KLMA_80106_M9_misf2  (endoplasmic reticulum)

7933. KLMA 80106 M8 GLNG Golgi N linked glycosylation I sec Och1p complex
   2 GDP-alpha-D-mannose[Golgi] + KLMA 80106 M8[Golgi] -> 2 GDP[Golgi] + KLMA 80106 M8 GNG G1[Golgi]  (Golgi)

7934. KLMA 80106 M8 GLNG Golgi N linked glycosylation II sec MPOLI complex
   2 GDP-alpha-D-mannose[Golgi] + KLMA 80106 M8 GNG G1[Golgi] -> 2 GDP[Golgi] + KLMA 80106 M8 GNG G2[Golgi]  (Golgi)

7935. KLMA 80106 M8 GLNG Golgi N linked glycosylation III sec MPoLII complex
   15.6 GDP-alpha-D-mannose[Golgi] + KLMA 80106 M8 GNG G2[Golgi] -> 15.6 GDP[Golgi] + KLMA 80106 M8 GNG G3[Golgi]  (Golgi)

7936. KLMA 80106 M8 GLNG Golgi N linked glycosylation II sec Mnn1p Mnn2p Mnn5p complex
   2 GDP-alpha-D-mannose[Golgi] + KLMA 80106 M8 GNG G3[Golgi] -> 2 GDP[Golgi] + KLMA 80106 M8 GNG G4[Golgi]  (Golgi)

7937. KLMA_80106_M8_GNG_G4 Mature
   KLMA 80106 M8 GNG G4[Golgi] -> KLMA 80106 M8 GNG G4 mature[Golgi]  (Golgi)

7938. KLMA 80122 GPI G6 OG M1 M9 ERAD2B
   KLMA_80122_GPI_G6_OG_M1_M9_misf -> KLMA_80122_GPI_G6_OG_M1_M9_misf_G1  (endoplasmic reticulum)

7939. KLMA_80122_GPI_G6_OG_M1_M9_Survaliancecplx formation of misfoled protein_Yos9p_Hrd3p_Hrd1p_Usa1p_Der1p
   KLMA_80122_GPI_G6_OG_M1_M9_misf_G4 -> KLMA_80122_GPI_G6_OG_M1_M9_misf_G5  (endoplasmic reticulum)

7940. KLMA_80122_degradation_misfolding_c
   KLMA 80122 misfolding -> KLMA 80122 subunit  (cytoplasm)

7941. r_KLMA_80122_subunit_degradation
   478 ATP + 478 H2O + KLMA 80122 subunit -> 478 H+ + 478 ADP + 478 phosphate + 30 L-glycine + 30 L-serine + 17 L-glutamate + 7 L-glutamine + 14 L-aspartate + 21 L-alanine + 19 L-asparagine + 13 L-arginine + 35 L-threonine + 3 L-cysteine + 7 L-tryptophan + 9 L-methionine + 49 L-leucine + 24 L-valine + 29 L-isoleucine + 8 L-lysine + 10 L-proline + 6 L-histidine + 24 L-phenylalanine + 14 L-tyrosine  (cytoplasm)

7942. KLMA 80122 GPI G6 OG M1 M9 cycle accumulation
   KLMA_80122_GPI_G6_OG_M1_M9_misf -> KLMA_80122_GPI_G6_OG_M1_M9_misf2  (endoplasmic reticulum)

7943. KLMA 80122 GPI G6 OG M1 M8 GLNG Golgi N linked glycosylation I sec Och1p complex
   GDP-alpha-D-mannose[Golgi] + KLMA 80122 GPI G6 OG M1 M8[Golgi] -> GDP[Golgi] + KLMA 80122 GPI G6 OG M1 M8 GNG G1[Golgi]  (Golgi)

7944. KLMA 80122 GPI G6 OG M1 M8 GLNG Golgi N linked glycosylation II sec MPOLI complex
   GDP-alpha-D-mannose[Golgi] + KLMA 80122 GPI G6 OG M1 M8 GNG G1[Golgi] -> GDP[Golgi] + KLMA 80122 GPI G6 OG M1 M8 GNG G2[Golgi]  (Golgi)

7945. KLMA 80122 GPI G6 OG M1 M8 GLNG Golgi N linked glycosylation III sec MPoLII complex
   7.8 GDP-alpha-D-mannose[Golgi] + KLMA 80122 GPI G6 OG M1 M8 GNG G2[Golgi] -> 7.8 GDP[Golgi] + KLMA 80122 GPI G6 OG M1 M8 GNG G3[Golgi]  (Golgi)

7946. KLMA 80122 GPI G6 OG M1 M8 GLNG Golgi N linked glycosylation II sec Mnn1p Mnn2p Mnn5p complex
   GDP-alpha-D-mannose[Golgi] + KLMA 80122 GPI G6 OG M1 M8 GNG G3[Golgi] -> GDP[Golgi] + KLMA 80122 GPI G6 OG M1 M8 GNG G4[Golgi]  (Golgi)

7947. KLMA 80122 GPI G6 OG M1 M8 GNG G4 GLOG Golgi O linked manosylation I sec Kre2p ktr1p ktr3p complex
   3 GDP-alpha-D-mannose[Golgi] + KLMA 80122 GPI G6 OG M1 M8 GNG G4[Golgi] -> 3 GDP[Golgi] + KLMA 80122 GPI G6 OG M1 M8 GNG G4 GOG G1[Golgi]  (Golgi)

7948. KLMA 80122 GPI G6 OG M1 M8 GNG G4 GLOG Golgi O linked manosylation II sec Mnn1p complex
   2 GDP-alpha-D-mannose[Golgi] + KLMA 80122 GPI G6 OG M1 M8 GNG G4 GOG G1[Golgi] -> 2 GDP[Golgi] + KLMA 80122 GPI G6 OG M1 M8 GNG G4 GOG G2[Golgi]  (Golgi)

7949. KLMA_80122_GPI_G6_OG_M1_M8_GNG_G4_GOG_G2 Mature
   KLMA 80122 GPI G6 OG M1 M8 GNG G4 GOG G2[Golgi] -> KLMA 80122 GPI G6 OG M1 M8 GNG G4 GOG G2 mature[Golgi]  (Golgi)

7950. KLMA 80123 M9 ERAD2B
   KLMA_80123_M9_misf -> KLMA_80123_M9_misf_G1  (endoplasmic reticulum)

7951. KLMA 80123 M9 GPImisfoldII
   KLMA_80123_M9_misf_G3 -> KLMA_80123_M9_misf_G4  (endoplasmic reticulum)

7952. KLMA_80123_M9_Survaliancecplx formation of misfoled protein_Yos9p_Hrd3p_Hrd1p_Usa1p_Der1p
   KLMA_80123_M9_misf_G4 -> KLMA_80123_M9_misf_G5  (endoplasmic reticulum)

7953. KLMA_80123_degradation_misfolding_c
   KLMA 80123 misfolding -> KLMA 80123 subunit  (cytoplasm)

7954. r_KLMA_80123_subunit_degradation
   503 ATP + 503 H2O + KLMA 80123 subunit -> 503 H+ + 503 ADP + 503 phosphate + 20 L-glycine + 35 L-serine + 23 L-glutamate + 11 L-glutamine + 22 L-aspartate + 16 L-alanine + 8 L-asparagine + 23 L-arginine + 21 L-threonine + 9 L-cysteine + 9 L-tryptophan + 13 L-methionine + 37 L-leucine + 38 L-valine + 25 L-isoleucine + 19 L-lysine + 4 L-proline + 8 L-histidine + 23 L-phenylalanine + 24 L-tyrosine  (cytoplasm)

7955. KLMA 80123 M9 cycle accumulation
   KLMA_80123_M9_misf -> KLMA_80123_M9_misf2  (endoplasmic reticulum)

7956. KLMA 80123 M8 GLNG Golgi N linked glycosylation I sec Och1p complex
   GDP-alpha-D-mannose[Golgi] + KLMA 80123 M8[Golgi] -> GDP[Golgi] + KLMA 80123 M8 GNG G1[Golgi]  (Golgi)

7957. KLMA 80123 M8 GLNG Golgi N linked glycosylation II sec MPOLI complex
   GDP-alpha-D-mannose[Golgi] + KLMA 80123 M8 GNG G1[Golgi] -> GDP[Golgi] + KLMA 80123 M8 GNG G2[Golgi]  (Golgi)

7958. KLMA 80123 M8 GLNG Golgi N linked glycosylation III sec MPoLII complex
   7.8 GDP-alpha-D-mannose[Golgi] + KLMA 80123 M8 GNG G2[Golgi] -> 7.8 GDP[Golgi] + KLMA 80123 M8 GNG G3[Golgi]  (Golgi)

7959. KLMA 80123 M8 GLNG Golgi N linked glycosylation II sec Mnn1p Mnn2p Mnn5p complex
   GDP-alpha-D-mannose[Golgi] + KLMA 80123 M8 GNG G3[Golgi] -> GDP[Golgi] + KLMA 80123 M8 GNG G4[Golgi]  (Golgi)

7960. KLMA_80123_M8_GNG_G4 Mature
   KLMA 80123 M8 GNG G4[Golgi] -> KLMA 80123 M8 GNG G4 mature[Golgi]  (Golgi)

7961. KLMA_80130 folding into m
   KLMA 80130 peptide -> KLMA 80130 folding  (mitochondrion)

7962. KLMA_80130 Misfolding
   KLMA 80130 folding -> KLMA 80130 misfolding  (mitochondrion)

7963. KLMA_80130 Misfolding
   KLMA 80130 misfolding -> KLMA 80130 subunit  (mitochondrion)

7964. KLMA_80139 folding into m
   KLMA 80139 peptide -> KLMA 80139 folding  (mitochondrion)

7965. KLMA_80139 Misfolding
   KLMA 80139 folding -> KLMA 80139 misfolding  (mitochondrion)

7966. KLMA_80139 Misfolding
   KLMA 80139 misfolding -> KLMA 80139 subunit  (mitochondrion)

7967. KLMA 80151 M9 ERAD2B
   KLMA_80151_M9_misf -> KLMA_80151_M9_misf_G1  (endoplasmic reticulum)

7968. KLMA 80151 M9 GPImisfoldII
   KLMA_80151_M9_misf_G3 -> KLMA_80151_M9_misf_G4  (endoplasmic reticulum)

7969. KLMA_80151_M9_Survaliancecplx formation of misfoled protein_Yos9p_Hrd3p_Hrd1p_Usa1p_Der1p
   KLMA_80151_M9_misf_G4 -> KLMA_80151_M9_misf_G5  (endoplasmic reticulum)

7970. KLMA_80151_degradation_misfolding_c
   KLMA 80151 misfolding -> KLMA 80151 subunit  (cytoplasm)

7971. r_KLMA_80151_subunit_degradation
   705 ATP + 705 H2O + KLMA 80151 subunit -> 705 H+ + 705 ADP + 705 phosphate + 26 L-glycine + 48 L-serine + 28 L-glutamate + 9 L-glutamine + 31 L-aspartate + 29 L-alanine + 34 L-asparagine + 27 L-arginine + 26 L-threonine + 7 L-cysteine + 12 L-tryptophan + 9 L-methionine + 49 L-leucine + 28 L-valine + 47 L-isoleucine + 47 L-lysine + 22 L-proline + 8 L-histidine + 33 L-phenylalanine + 24 L-tyrosine  (cytoplasm)

7972. KLMA 80151 M9 cycle accumulation
   KLMA_80151_M9_misf -> KLMA_80151_M9_misf2  (endoplasmic reticulum)

7973. KLMA 80151 M8 GLNG Golgi N linked glycosylation I sec Och1p complex
   3 GDP-alpha-D-mannose[Golgi] + KLMA 80151 M8[Golgi] -> 3 GDP[Golgi] + KLMA 80151 M8 GNG G1[Golgi]  (Golgi)

7974. KLMA 80151 M8 GLNG Golgi N linked glycosylation II sec MPOLI complex
   3 GDP-alpha-D-mannose[Golgi] + KLMA 80151 M8 GNG G1[Golgi] -> 3 GDP[Golgi] + KLMA 80151 M8 GNG G2[Golgi]  (Golgi)

7975. KLMA 80151 M8 GLNG Golgi N linked glycosylation III sec MPoLII complex
   23.4 GDP-alpha-D-mannose[Golgi] + KLMA 80151 M8 GNG G2[Golgi] -> 23.4 GDP[Golgi] + KLMA 80151 M8 GNG G3[Golgi]  (Golgi)

7976. KLMA 80151 M8 GLNG Golgi N linked glycosylation II sec Mnn1p Mnn2p Mnn5p complex
   3 GDP-alpha-D-mannose[Golgi] + KLMA 80151 M8 GNG G3[Golgi] -> 3 GDP[Golgi] + KLMA 80151 M8 GNG G4[Golgi]  (Golgi)

7977. KLMA_80151_M8_GNG_G4 Mature
   KLMA 80151 M8 GNG G4[Golgi] -> KLMA 80151 M8 GNG G4 mature[Golgi]  (Golgi)

7978. KLMA_80159 folding into m
   KLMA 80159 peptide -> KLMA 80159 folding  (mitochondrion)

7979. KLMA_80159 Misfolding
   KLMA 80159 folding -> KLMA 80159 misfolding  (mitochondrion)

7980. KLMA_80159 Misfolding
   KLMA 80159 misfolding -> KLMA 80159 subunit  (mitochondrion)

7981. KLMA_80174_ERAD2B
   KLMA_80174_misf -> KLMA_80174_misf_G1  (endoplasmic reticulum)

7982. KLMA_80174_ER no real function3
   KLMA_80174_misf_G1 -> KLMA_80174_misf_G2  (endoplasmic reticulum)

7983. KLMA_80174_ER no real function4
   KLMA_80174_misf_G2 -> KLMA_80174_misf_G3  (endoplasmic reticulum)

7984. KLMA 80174 GPImisfoldII
   KLMA_80174_misf_G3 -> KLMA_80174_misf_G4  (endoplasmic reticulum)

7985. KLMA_80174_Survaliancecplx formation of misfoled protein_Yos9p_Hrd3p_Hrd1p_Usa1p_Der1p
   KLMA_80174_misf_G4 -> KLMA_80174_misf_G5  (endoplasmic reticulum)

7986. KLMA 80174 ERAD sec Dsk2p Rad23p Uba1p complex
   KLMA 80174 misf G6 -> KLMA 80174 misfolding  (cytoplasm)

7987. KLMA_80174_degradation_misfolding_c
   KLMA 80174 misfolding -> KLMA 80174 subunit  (cytoplasm)

7988. r_KLMA_80174_subunit_degradation
   712 ATP + 712 H2O + KLMA 80174 subunit -> 712 H+ + 712 ADP + 712 phosphate + 45 L-glycine + 48 L-serine + 20 L-glutamate + 15 L-glutamine + 22 L-aspartate + 44 L-alanine + 17 L-asparagine + 21 L-arginine + 31 L-threonine + 12 L-cysteine + 8 L-tryptophan + 20 L-methionine + 55 L-leucine + 39 L-valine + 44 L-isoleucine + 30 L-lysine + 19 L-proline + L-histidine + 34 L-phenylalanine + 24 L-tyrosine  (cytoplasm)

7989. KLMA_80174_cycle_accumulation
   KLMA_80174_misf -> KLMA_80174_misf2  (endoplasmic reticulum)

7990. KLMA_80174 Mature
   KLMA_80174[Golgi] -> KLMA 80174 mature[Golgi]  (Golgi)

7991. KLMA_80179_ERAD2B
   KLMA_80179_misf -> KLMA_80179_misf_G1  (endoplasmic reticulum)

7992. KLMA_80179_ER no real function3
   KLMA_80179_misf_G1 -> KLMA_80179_misf_G2  (endoplasmic reticulum)

7993. KLMA_80179_ER no real function4
   KLMA_80179_misf_G2 -> KLMA_80179_misf_G3  (endoplasmic reticulum)

7994. KLMA 80179 GPImisfoldII
   KLMA_80179_misf_G3 -> KLMA_80179_misf_G4  (endoplasmic reticulum)

7995. KLMA_80179_Survaliancecplx formation of misfoled protein_Yos9p_Hrd3p_Hrd1p_Usa1p_Der1p
   KLMA_80179_misf_G4 -> KLMA_80179_misf_G5  (endoplasmic reticulum)

7996. KLMA 80179 ERAD sec Dsk2p Rad23p Uba1p complex
   KLMA 80179 misf G6 -> KLMA 80179 misfolding  (cytoplasm)

7997. KLMA_80179_degradation_misfolding_c
   KLMA 80179 misfolding -> KLMA 80179 subunit  (cytoplasm)

7998. r_KLMA_80179_subunit_degradation
   666 ATP + 666 H2O + KLMA 80179 subunit -> 666 H+ + 666 ADP + 666 phosphate + 44 L-glycine + 55 L-serine + 21 L-glutamate + 7 L-glutamine + 19 L-aspartate + 25 L-alanine + 18 L-asparagine + 14 L-arginine + 33 L-threonine + 15 L-cysteine + 6 L-tryptophan + 14 L-methionine + 54 L-leucine + 38 L-valine + 42 L-isoleucine + 28 L-lysine + 16 L-proline + 4 L-histidine + 39 L-phenylalanine + 22 L-tyrosine  (cytoplasm)

7999. KLMA_80179_cycle_accumulation
   KLMA_80179_misf -> KLMA_80179_misf2  (endoplasmic reticulum)

8000. KLMA_80179 Mature
   KLMA_80179[Golgi] -> KLMA 80179 mature[Golgi]  (Golgi)

8001. KLMA_80185_ERAD2B
   KLMA_80185_misf -> KLMA_80185_misf_G1  (endoplasmic reticulum)

8002. KLMA_80185_ER no real function3
   KLMA_80185_misf_G1 -> KLMA_80185_misf_G2  (endoplasmic reticulum)

8003. KLMA_80185_ER no real function4
   KLMA_80185_misf_G2 -> KLMA_80185_misf_G3  (endoplasmic reticulum)

8004. KLMA 80185 GPImisfoldII
   KLMA_80185_misf_G3 -> KLMA_80185_misf_G4  (endoplasmic reticulum)

8005. KLMA_80185_Survaliancecplx formation of misfoled protein_Yos9p_Hrd3p_Hrd1p_Usa1p_Der1p
   KLMA_80185_misf_G4 -> KLMA_80185_misf_G5  (endoplasmic reticulum)

8006. KLMA 80185 ERAD sec Dsk2p Rad23p Uba1p complex
   KLMA 80185 misf G6 -> KLMA 80185 misfolding  (cytoplasm)

8007. KLMA_80185_degradation_misfolding_c
   KLMA 80185 misfolding -> KLMA 80185 subunit  (cytoplasm)

8008. r_KLMA_80185_subunit_degradation
   378 ATP + 378 H2O + KLMA 80185 subunit -> 378 H+ + 378 ADP + 378 phosphate + 23 L-glycine + 28 L-serine + 15 L-glutamate + 11 L-glutamine + 28 L-aspartate + 28 L-alanine + 17 L-asparagine + 4 L-arginine + 20 L-threonine + 4 L-cysteine + 10 L-tryptophan + 5 L-methionine + 19 L-leucine + 16 L-valine + 11 L-isoleucine + 17 L-lysine + 7 L-proline + 2 L-histidine + 16 L-phenylalanine + 11 L-tyrosine  (cytoplasm)

8009. KLMA_80185_cycle_accumulation
   KLMA_80185_misf -> KLMA_80185_misf2  (endoplasmic reticulum)

8010. KLMA_80185 Mature
   KLMA_80185[Golgi] -> KLMA 80185 mature[Golgi]  (Golgi)

8011. KLMA 80197 M9 ERAD2B
   KLMA_80197_M9_misf -> KLMA_80197_M9_misf_G1  (endoplasmic reticulum)

8012. KLMA 80197 M9 GPImisfoldII
   KLMA_80197_M9_misf_G3 -> KLMA_80197_M9_misf_G4  (endoplasmic reticulum)

8013. KLMA_80197_M9_Survaliancecplx formation of misfoled protein_Yos9p_Hrd3p_Hrd1p_Usa1p_Der1p
   KLMA_80197_M9_misf_G4 -> KLMA_80197_M9_misf_G5  (endoplasmic reticulum)

8014. KLMA_80197_degradation_misfolding_c
   KLMA 80197 misfolding -> KLMA 80197 subunit  (cytoplasm)

8015. r_KLMA_80197_subunit_degradation
   2280 ATP + 2280 H2O + KLMA 80197 subunit -> 2280 H+ + 2280 ADP + 2280 phosphate + 86 L-glycine + 148 L-serine + 88 L-glutamate + 67 L-glutamine + 73 L-aspartate + 81 L-alanine + 78 L-asparagine + 89 L-arginine + 103 L-threonine + 31 L-cysteine + 34 L-tryptophan + 34 L-methionine + 189 L-leucine + 85 L-valine + 156 L-isoleucine + 92 L-lysine + 73 L-proline + 35 L-histidine + 137 L-phenylalanine + 76 L-tyrosine  (cytoplasm)

8016. KLMA 80197 M9 cycle accumulation
   KLMA_80197_M9_misf -> KLMA_80197_M9_misf2  (endoplasmic reticulum)

8017. KLMA 80197 M8 GLNG Golgi N linked glycosylation I sec Och1p complex
   9 GDP-alpha-D-mannose[Golgi] + KLMA 80197 M8[Golgi] -> 9 GDP[Golgi] + KLMA 80197 M8 GNG G1[Golgi]  (Golgi)

8018. KLMA 80197 M8 GLNG Golgi N linked glycosylation II sec MPOLI complex
   9 GDP-alpha-D-mannose[Golgi] + KLMA 80197 M8 GNG G1[Golgi] -> 9 GDP[Golgi] + KLMA 80197 M8 GNG G2[Golgi]  (Golgi)

8019. KLMA 80197 M8 GLNG Golgi N linked glycosylation III sec MPoLII complex
   70.2 GDP-alpha-D-mannose[Golgi] + KLMA 80197 M8 GNG G2[Golgi] -> 70.2 GDP[Golgi] + KLMA 80197 M8 GNG G3[Golgi]  (Golgi)

8020. KLMA 80197 M8 GLNG Golgi N linked glycosylation II sec Mnn1p Mnn2p Mnn5p complex
   9 GDP-alpha-D-mannose[Golgi] + KLMA 80197 M8 GNG G3[Golgi] -> 9 GDP[Golgi] + KLMA 80197 M8 GNG G4[Golgi]  (Golgi)

8021. KLMA_80197_M8_GNG_G4 Mature
   KLMA 80197 M8 GNG G4[Golgi] -> KLMA 80197 M8 GNG G4 mature[Golgi]  (Golgi)

8022. KLMA_80204_ERAD2B
   KLMA_80204_misf -> KLMA_80204_misf_G1  (endoplasmic reticulum)

8023. KLMA_80204_ER no real function3
   KLMA_80204_misf_G1 -> KLMA_80204_misf_G2  (endoplasmic reticulum)

8024. KLMA_80204_ER no real function4
   KLMA_80204_misf_G2 -> KLMA_80204_misf_G3  (endoplasmic reticulum)

8025. KLMA 80204 GPImisfoldII
   KLMA_80204_misf_G3 -> KLMA_80204_misf_G4  (endoplasmic reticulum)

8026. KLMA 80204 sec Cue1p Ubc6p Ubc7p Hrd1p Hrd3p Der1p complex
   KLMA_80204_misf_G4 -> KLMA_80204_misf_G5  (endoplasmic reticulum)

8027. KLMA_80204_ERADM2_sec_Cue1p_Ubc6p_Ubc7p_Doa10p_complex
   KLMA_80204_misf_G4 -> KLMA_80204_misf_G5  (endoplasmic reticulum)

8028. KLMA 80204 ERAD sec Dsk2p Rad23p Uba1p complex
   KLMA 80204 misf G6 -> KLMA 80204 misfolding  (cytoplasm)

8029. KLMA_80204_degradation_misfolding_c
   KLMA 80204 misfolding -> KLMA 80204 subunit  (cytoplasm)

8030. r_KLMA_80204_subunit_degradation
   421 ATP + 421 H2O + KLMA 80204 subunit -> 421 H+ + 421 ADP + 421 phosphate + 23 L-glycine + 31 L-serine + 13 L-glutamate + 10 L-glutamine + 9 L-aspartate + 20 L-alanine + 18 L-asparagine + 7 L-arginine + 18 L-threonine + 5 L-cysteine + 4 L-tryptophan + 6 L-methionine + 33 L-leucine + 30 L-valine + 21 L-isoleucine + 25 L-lysine + 10 L-proline + 3 L-histidine + 28 L-phenylalanine + 11 L-tyrosine  (cytoplasm)

8031. KLMA_80204_cycle_accumulation
   KLMA_80204_misf -> KLMA_80204_misf2  (endoplasmic reticulum)

8032. KLMA_80204 Mature
   KLMA_80204[Golgi] -> KLMA 80204 mature[Golgi]  (Golgi)

8033. KLMA_80208_ERAD2B
   KLMA_80208_misf -> KLMA_80208_misf_G1  (endoplasmic reticulum)

8034. KLMA_80208_ER no real function3
   KLMA_80208_misf_G1 -> KLMA_80208_misf_G2  (endoplasmic reticulum)

8035. KLMA_80208_ER no real function4
   KLMA_80208_misf_G2 -> KLMA_80208_misf_G3  (endoplasmic reticulum)

8036. KLMA 80208 GPImisfoldII
   KLMA_80208_misf_G3 -> KLMA_80208_misf_G4  (endoplasmic reticulum)

8037. KLMA_80208_Survaliancecplx formation of misfoled protein_Yos9p_Hrd3p_Hrd1p_Usa1p_Der1p
   KLMA_80208_misf_G4 -> KLMA_80208_misf_G5  (endoplasmic reticulum)

8038. KLMA 80208 ERAD sec Dsk2p Rad23p Uba1p complex
   KLMA 80208 misf G6 -> KLMA 80208 misfolding  (cytoplasm)

8039. KLMA_80208_degradation_misfolding_c
   KLMA 80208 misfolding -> KLMA 80208 subunit  (cytoplasm)

8040. r_KLMA_80208_subunit_degradation
   721 ATP + 721 H2O + KLMA 80208 subunit -> 721 H+ + 721 ADP + 721 phosphate + 48 L-glycine + 25 L-serine + 42 L-glutamate + 15 L-glutamine + 39 L-aspartate + 32 L-alanine + 22 L-asparagine + 19 L-arginine + 36 L-threonine + 3 L-cysteine + 12 L-tryptophan + 15 L-methionine + 49 L-leucine + 19 L-valine + 34 L-isoleucine + 41 L-lysine + 35 L-proline + 13 L-histidine + 29 L-phenylalanine + 28 L-tyrosine  (cytoplasm)

8041. KLMA_80208_cycle_accumulation
   KLMA_80208_misf -> KLMA_80208_misf2  (endoplasmic reticulum)

8042. KLMA_80208 Mature
   KLMA_80208[Golgi] -> KLMA 80208 mature[Golgi]  (Golgi)

8043. KLMA_80221 folding into m
   KLMA 80221 peptide -> KLMA 80221 folding  (mitochondrion)

8044. KLMA_80221 Misfolding
   KLMA 80221 folding -> KLMA 80221 misfolding  (mitochondrion)

8045. KLMA_80221 Misfolding
   KLMA 80221 misfolding -> KLMA 80221 subunit  (mitochondrion)

8046. KLMA 80225 OG M1 ERAD2B
   KLMA_80225_OG_M1_misf -> KLMA_80225_OG_M1_misf_G1  (endoplasmic reticulum)

8047. KLMA_80225_OG_M1_ER no real function3
   KLMA_80225_OG_M1_misf_G1 -> KLMA_80225_OG_M1_misf_G2  (endoplasmic reticulum)